dTDP-N-acetylviosamine biosynthesis in an organism or community that the file does not name
Subsystem of filtered-Reactions.tbl (DriesClose/Validation-PaRMMoSaHN), a genome-scale metabolic model of an organism or community that the file does not name. It holds 4 reactions and 3 genes.

reaction | equation | compartment | EC | gene rule | PMID
rxn01997_c0: dTDPglucose 4,6-hydro-lyase | dTDPglucose -> H2O + dTDP-4-oxo-6-deoxy-D-glucose | cytosol | 4.2.1.46 | NOEMGP_04105 or NOEMGP_10775 | -
rxn01998_c0: dTDP-4-acetamido-4,6-dideoxy-D-glucose:2-oxoglutarate aminotransferase | H+ + 2-Oxoglutarate + CoA + dTDP-4-acetamido-4,6-dideoxy-D-glucose <-> L-Glutamate + Acetyl-CoA + dTDP-4-oxo-6-deoxy-D-glucose | cytosol | 2.6.1.33 | NOEMGP_04100 | -
rxn01999_c0: dTDP-4-amino-4,6-dideoxy-D-glucose:2-oxoglutarate aminotransferase | 2-Oxoglutarate + dTDP-4-amino-4,6-dideoxy-D-glucose <-> L-Glutamate + dTDP-4-oxo-6-deoxy-D-glucose | cytosol | 2.6.1.33 | NOEMGP_04100 | -
rxn03066_c0: dTDP-4-amino-4,6-dideoxy-D-galactose:2-oxoglutarate aminotransferase | 2-Oxoglutarate + dTDP-4-amino-4,6-dideoxy-D-galactose <-> L-Glutamate + dTDP-4-oxo-6-deoxy-D-glucose | cytosol | 2.6.1.33 | NOEMGP_04100 | -